One subsystem of 1952283.0 (lanl/friendlyNets), a genome-scale metabolic model of Ruminococcaceae bacterium UBA1417: 3 reactions.
The model file names no subsystems; reactions are grouped by the subsystem or pathway that their identifiers have in BiGG, VMH, KEGG or MetaCyc, so a group may be only a fragment of its pathway.

1. rxn42332_c0
   (2R)-2-azaniumyl-4-{[(2R)-2-azaniumyl-2-carboxylatoethyl]sulfanyl}butanoate => Homocysteine + Dehydroalanine  (cytosol)

2. rxn41492_c0
   Dehydroalanine => 2-iminiopropanoate  (cytosol)

3. rxn44493_c0
   H2O + 2-iminiopropanoate => NH3 + Pyruvate  (cytosol)

Subsystem: L-methionine biosynthesis I